Glutamate metabolism in Anaerotignum propionicum DSM 1682 X2
Subsystem of EMBL GEMs Anaerotignum propionicum DSM 1682 X2, a genome-scale metabolic model of Anaerotignum propionicum DSM 1682 X2. It holds 4 reactions and 4 genes.
The model file names no subsystems; reactions are grouped by the subsystem or pathway that their identifiers have in BiGG, VMH, KEGG or MetaCyc, so a group may be only a fragment of its pathway.

1. Glutamine synthetase, EC 6.3.1.2
   ATP + L-Glutamate + Ammonium -> ADP + L-Glutamine + H+ + Phosphate  (cytosol)
   Genes: WP_066048093.1

2. Glutamate synthase (NADPH), EC 1.4.1.13
   2-Oxoglutarate + L-Glutamine + H+ + NADPH -> 2 L-Glutamate + NADP+  (cytosol)
   Genes: WP_066047675.1 and WP_066053633.1

3. Glutamate dehydrogenase  NAD, EC 1.4.1.4
   L-Glutamate + H2O + NAD+ -> 2-Oxoglutarate + H+ + NADH + Ammonium  (cytosol)
   Genes: WP_066052544.1

4. Glutamate dehydrogenase (NADP), EC 1.4.1.4
   L-Glutamate + H2O + NADP+ <-> 2-Oxoglutarate + H+ + NADPH + Ammonium  (cytosol)
   Genes: WP_066052544.1